A KEGG organism pathway
Organism: Haemophilus influenzae 86-028NP (nontypeable) (Prokaryotes > Bacteria > other Gammaproteobacteria > Haemophilus)
Projected from a reference pathway through KEGG orthologs, so not all of it need apply to this organism.

[Reaction sequence 1]
(1) Nitrate => Nitrite. Nitrite + Acceptor + H2O <=> Nitrate + Reduced acceptor (R00798, EC 1.7.99.-). Catalysed by nitrate reductase (cytochrome): napA (NTHI0463); nitrate reductase (cytochrome), electron transfer subunit: napB (NTHI0466). Alternatively: 2 Ferrocytochrome + Nitrate <=> 2 Ferricytochrome + Nitrite + H2O (R03071, EC 1.9.6.1). Catalysed by nitrate reductase (cytochrome): napA.
(2) Nitrite => Ammonia. Ammonia + 2 H2O + 6 Ferricytochrome c <=> Nitrite + 6 Ferrocytochrome c + 6 H+ (R05712, EC 1.7.2.2). Catalysed by nitrite reductase (cytochrome c-552): nrfA (NTHI1230).

The pathway described above: Nitrogen cycle - Haemophilus influenzae 86-028NP (nontypeable)
KEGG pathway hit01310
Class: Pathway map
